Path2Models BMID000000142583: Phosphonate and phosphinate metabolism
Organism: Ruminococcus sp. SR1/5
1 reaction and 1 gene.
The model assigns no subsystems; reactions are grouped by the KEGG pathway of their KEGG reaction, so a group may be only a fragment of its pathway. Arrows are two-way because the pipeline did not curate directions.

1. acetyl-CoA:demethylphosphinothricin N-acetyltransferase, EC 2.3.1.-
   H(+) + CoA + N-acetyl demethylphosphinothricin <-> acetyl-CoA(4-) + demethyl-phosphinothricin  (intracellular)
   Genes: CK1_30790